Transport, periplasmatic in Pseudomonas stutzeri SLG510A3 8 (part 1 of 2)
Subsystem of AGORA2 Pseudomonas stutzeri SLG510A3 8, a genome-scale metabolic model of Pseudomonas stutzeri SLG510A3 8, version 2.01. It holds 278 reactions.
Reactions are grouped by the subsystem they have in other AGORA2 strains.

- meso-2,6-Diaminoheptanedioate [extracellular] <=> meso-2,6-Diaminoheptanedioate [periplasm]. meso-2,6-Diaminoheptanedioate diffusion extracellular to periplasm, no gene assigned.
- meso-2,6-Diaminoheptanedioate [periplasm] + H+ [periplasm] <=> meso-2,6-Diaminoheptanedioate [cytoplasm] + H+ [cytoplasm]. meso-2,6-Diaminoheptanedioate transport via proton symport, reversible, periplasmatic, no gene assigned.
- 2-Hydroxyphenylacetate [extracellular] <=> 2-Hydroxyphenylacetate [periplasm]. 2-Hydroxyphenylacetate diffusion extracellular to periplasm, no gene assigned.
- 2-Hydroxyphenylacetate [periplasm] + H+ [periplasm] <=> 2-Hydroxyphenylacetate [cytoplasm] + H+ [cytoplasm]. 2-Hydroxyphenylacetate transport in via proton symport reversible, periplasmatic, no gene assigned.
- 4-Aminobenzoate [extracellular] <=> 4-Aminobenzoate [periplasm]. 4-Aminobenzoate diffusion extracellular to periplasm, no gene assigned.
- Acetoacetate [extracellular] <=> Acetoacetate [periplasm]. acetoacetate diffusion extracellular to periplasm, no gene assigned.
- Acetoacetate [periplasm] + H+ [periplasm] <=> Acetoacetate [cytoplasm] + H+ [cytoplasm]. Acetoacetate Transport via Proton Symport, periplasmatic, no gene assigned.
- N-acetyl-D-glucosamine [extracellular] <=> N-acetyl-D-glucosamine [periplasm]. N-acetyl-D-glucosamine diffusion extracellular to periplasm, no gene assigned.
- N-acetyl-D-glucosamine [periplasm] + Phosphoenolpyruvate [cytoplasm] => N-acetyl-D-glucosamine 6-phosphate(2-) [cytoplasm] + Pyruvate [cytoplasm]. N-Acetyl-D-glucosamine transport via PEP:Pyr PTS, periplasmatic, no gene assigned.
- H+ [periplasm] + Pyruvate [periplasm] <=> H+ [cytoplasm] + Pyruvate [cytoplasm]. Transport of Pyruvate Reversible via Proton Symport, periplasmatic, no gene assigned.
- Acetate [extracellular] <=> Acetate [periplasm]. acetate diffusion extracellular to periplasm, no gene assigned.
- Acetate [periplasm] <=> Acetate [cytoplasm]. acetate transporter, periplasmatic, no gene assigned.
- Adenine [extracellular] <=> Adenine [periplasm]. Adenine diffusion extracellular to periplasm, no gene assigned.
- Adenosylcobalamin [extracellular] <=> Adenosylcobalamin [periplasm]. Adenosylcobalamin diffusion extracellular to periplasm, no gene assigned.
- Adenosylcobalamin [periplasm] + ATP [cytoplasm] + H2O [cytoplasm] => Adenosylcobalamin [cytoplasm] + ADP [cytoplasm] + H+ [cytoplasm] + phosphate [cytoplasm]. Adenosylcobalamin transport via ABC system, periplasmatic, no gene assigned.
- 2-Oxoglutarate [extracellular] <=> 2-Oxoglutarate [periplasm]. 2-Oxoglutarate diffusion extracellular to periplasm, no gene assigned.
- 2-Oxoglutarate [periplasm] + H+ [periplasm] <=> 2-Oxoglutarate [cytoplasm] + H+ [cytoplasm]. 2-oxoglutarate reversible transport via symport, periplasmatic, no gene assigned.
- L-alanyl-L-aspartate [extracellular] <=> L-alanyl-L-aspartate [periplasm]. L-alanyl-L-aspartate diffusion extracellular to periplasm, no gene assigned.
- L-alanyl-L-aspartate [periplasm] + ATP [cytoplasm] + H2O [cytoplasm] => ADP [cytoplasm] + L-alanyl-L-aspartate [cytoplasm] + H+ [cytoplasm] + phosphate [cytoplasm]. L-alanyl-L-aspartate transport via ABC system, periplasmatic, no gene assigned.
- L-alanyl-L-glutamine [extracellular] <=> L-alanyl-L-glutamine [periplasm]. L-alanyl-L-glutamine diffusion extracellular to periplasm, no gene assigned.
- L-alanyl-L-glutamine [periplasm] + ATP [cytoplasm] + H2O [cytoplasm] => ADP [cytoplasm] + L-alanyl-L-glutamine [cytoplasm] + H+ [cytoplasm] + phosphate [cytoplasm]. L-alanyl-L-glutamine transport via ABC system, periplasmatic, no gene assigned.
- L-alanyl-L-glutamate [extracellular] <=> L-alanyl-L-glutamate [periplasm]. L-alanyl-L-glutamate diffusion extracellular to periplasm, no gene assigned.
- L-alanyl-L-glutamate [periplasm] + ATP [cytoplasm] + H2O [cytoplasm] => ADP [cytoplasm] + L-alanyl-L-glutamate [cytoplasm] + H+ [cytoplasm] + phosphate [cytoplasm]. L-alanyl-L-glutamate transport via ABC system, periplasmatic, no gene assigned.
- L-alanylglycine [extracellular] <=> L-alanylglycine [periplasm]. L-alanylglycine diffusion extracellular to periplasm, no gene assigned.
- L-alanylglycine [periplasm] + ATP [cytoplasm] + H2O [cytoplasm] => ADP [cytoplasm] + L-alanylglycine [cytoplasm] + H+ [cytoplasm] + phosphate [cytoplasm]. L-alanylglycine transport via ABC system, periplasmatic, no gene assigned.
- L-alanyl-L-histidine [extracellular] <=> L-alanyl-L-histidine [periplasm]. L-alanyl-L-histidine diffusion extracellular to periplasm, no gene assigned.
- L-alanyl-L-histidine [periplasm] + ATP [cytoplasm] + H2O [cytoplasm] => ADP [cytoplasm] + L-alanyl-L-histidine [cytoplasm] + H+ [cytoplasm] + phosphate [cytoplasm]. L-alanyl-L-histidine transport via ABC system, periplasmatic, no gene assigned.
- L-alanyl-L-leucine [extracellular] <=> L-alanyl-L-leucine [periplasm]. L-alanyl-L-leucine diffusion extracellular to periplasm, no gene assigned.
- L-alanyl-L-leucine [periplasm] + ATP [cytoplasm] + H2O [cytoplasm] => ADP [cytoplasm] + L-alanyl-L-leucine [cytoplasm] + H+ [cytoplasm] + phosphate [cytoplasm]. L-alanyl-L-leucine transport via ABC system, periplasmatic, no gene assigned.
- L-alanyl-L-threonine [extracellular] <=> L-alanyl-L-threonine [periplasm]. L-alanyl-L-threonine diffusion extracellular to periplasm, no gene assigned.
- L-alanyl-L-threonine [periplasm] + ATP [cytoplasm] + H2O [cytoplasm] => ADP [cytoplasm] + L-alanyl-L-threonine [cytoplasm] + H+ [cytoplasm] + phosphate [cytoplasm]. L-alanyl-L-threonine transport via ABC system, periplasmatic, no gene assigned.
- L-alanine [extracellular] <=> L-alanine [periplasm]. L-alanine diffusion extracellular to periplasm, no gene assigned.
- L-alanine [periplasm] + H+ [periplasm] <=> L-alanine [cytoplasm] + H+ [cytoplasm]. L-Alanine Reversible Transport via Proton Symport, periplasmatic, no gene assigned.
- Arbutin [extracellular] <=> Arbutin [periplasm]. Arbutin diffusion extracellular to periplasm, no gene assigned.
- Arbutin [periplasm] + Phosphoenolpyruvate [cytoplasm] => Arbutin 6-phosphate [cytoplasm] + Pyruvate [cytoplasm]. arbutin transport via PEP:Pyr PTS, periplasmatic, no gene assigned.
- L-arginine [extracellular] <=> L-arginine [periplasm]. L-arginine diffusion extracellular to periplasm, no gene assigned.
- L-arginine [periplasm] + ATP [cytoplasm] + H2O [cytoplasm] => ADP [cytoplasm] + L-arginine [cytoplasm] + H+ [cytoplasm] + phosphate [cytoplasm]. L-arginine transport via ABC system, periplasmatic (EC 3.6.3.21), no gene assigned.
- L-arginine [periplasm] + Ornithine [cytoplasm] <=> L-arginine [cytoplasm] + Ornithine [periplasm]. Y+Lat2 Utilized Transport, periplasmatic, no gene assigned.
- Ornithine [extracellular] <=> Ornithine [periplasm]. Ornithine diffusion extracellular to periplasm, no gene assigned.
- L-aspartate [extracellular] <=> L-aspartate [periplasm]. L-aspartate diffusion extracellular to periplasm, no gene assigned.
- L-aspartate [periplasm] + ATP [cytoplasm] + H2O [cytoplasm] => ADP [cytoplasm] + L-aspartate [cytoplasm] + H+ [cytoplasm] + phosphate [cytoplasm]. L-aspartate transport via ABC system, periplasmatic (EC 3.6.3.21), no gene assigned.
- (R)-3-hydroxybutyrate [extracellular] <=> (R)-3-hydroxybutyrate [periplasm]. (R)-3-hydroxybutyrate diffusion extracellular to periplasm, no gene assigned.
- (R)-3-hydroxybutyrate [periplasm] <=> (R)-3-hydroxybutyrate [cytoplasm]. Transport of (R)-3-hydroxybutanoate [extraorganism-cytosol](passive), periplasmatic, no gene assigned.
- butanesulfonate [extracellular] <=> butanesulfonate [periplasm]. butanesulfonate diffusion extracellular to periplasm, no gene assigned.
- ATP [cytoplasm] + butanesulfonate [periplasm] + H2O [cytoplasm] => ADP [cytoplasm] + butanesulfonate [cytoplasm] + H+ [cytoplasm] + phosphate [cytoplasm]. butanesulfonate transport via ABC system, periplasmatic, no gene assigned.
- Butyrate [extracellular] <=> Butyrate [periplasm]. butyrate diffusion extracellular to periplasm, no gene assigned.
- Butyrate [periplasm] + H+ [periplasm] => Butyrate [cytoplasm] + H+ [cytoplasm]. Butyrate transport via proton symport, periplasmatic, no gene assigned.
- Benzamide [periplasm] + H+ [periplasm] <=> Benzamide [cytoplasm] + H+ [cytoplasm]. Benzamide transport via proton symport, periplasm, no gene assigned.
- benzoate [cytoplasm] => benzoate [periplasm]. beta-glucuronidase reaction product export Benzoate, periplasmatic, no gene assigned.
- benzoate [extracellular] <=> benzoate [periplasm]. benzoate diffusion extracellular to periplasm, no gene assigned.
- calcium(2+) [extracellular] <=> calcium(2+) [periplasm]. calcium(2+) diffusion extracellular to periplasm (EC 3.6.3.8), no gene assigned.
- calcium(2+) [periplasm] + H+ [cytoplasm] => calcium(2+) [cytoplasm] + H+ [periplasm]. Calcium transport via proton antiport, irreversible, periplasmatic, no gene assigned.
- Cob(I)alamin [extracellular] <=> Cob(I)alamin [periplasm]. Cob(I)alamin diffusion extracellular to periplasm, no gene assigned.
- ATP [cytoplasm] + Cob(I)alamin [periplasm] + H2O [cytoplasm] => ADP [cytoplasm] + Cob(I)alamin [cytoplasm] + H+ [cytoplasm] + phosphate [cytoplasm]. Cob(1)alamin transport via ABC system, periplasmatic (EC 3.6.3.33), no gene assigned.
- Cob(II)alamin [extracellular] <=> Cob(II)alamin [periplasm]. Cob(II)alamin diffusion extracellular to periplasm, no gene assigned.
- ATP [cytoplasm] + Cob(II)alamin [periplasm] + H2O [cytoplasm] => ADP [cytoplasm] + Cob(II)alamin [cytoplasm] + H+ [cytoplasm] + phosphate [cytoplasm]. Cob(II)alamin transport via ABC system, periplasmatic, no gene assigned.
- ATP [cytoplasm] + Cadmium [cytoplasm] + H2O [cytoplasm] => ADP [cytoplasm] + Cadmium [periplasm] + H+ [cytoplasm] + phosphate [cytoplasm]. cadmium transport out via ABC system, periplasmatic, no gene assigned.
- Cadmium [cytoplasm] + H+ [periplasm] + potassium [periplasm] <=> Cadmium [periplasm] + H+ [cytoplasm] + potassium [cytoplasm]. cadmium transport out via antiport, reversible, periplasmatic, no gene assigned.
- Cadmium [extracellular] <=> Cadmium [periplasm]. Cadmium diffusion extracellular to periplasm, no gene assigned.
- potassium [periplasm] <=> potassium [cytoplasm]. potassium transport via uniport reversible (facilitated diffusion), periplasmatic, no gene assigned.
- H+ [periplasm] + potassium [cytoplasm] => H+ [cytoplasm] + potassium [periplasm]. potassium proton antiporter irreversible, periplasmatic, no gene assigned.
- potassium [extracellular] <=> potassium [periplasm]. potassium diffusion extracellular to periplasm, no gene assigned.
- H+ [periplasm] + potassium [periplasm] + Zinc [cytoplasm] <=> H+ [cytoplasm] + potassium [cytoplasm] + Zinc [periplasm]. ZN2t4, periplasmatic, no gene assigned.
- Zinc [extracellular] <=> Zinc [periplasm]. Zinc diffusion extracellular to periplasm, no gene assigned.
- ATP [cytoplasm] + H2O [cytoplasm] + Zinc [periplasm] => ADP [cytoplasm] + H+ [cytoplasm] + phosphate [cytoplasm] + Zinc [cytoplasm]. zinc transport via ABC system, periplasmatic (EC 3.6.3.5), no gene assigned.
- L-cysteinylglycine [extracellular] <=> L-cysteinylglycine [periplasm]. L-cysteinylglycine diffusion extracellular to periplasm, no gene assigned.
- ATP [cytoplasm] + L-cysteinylglycine [periplasm] + H2O [cytoplasm] => ADP [cytoplasm] + L-cysteinylglycine [cytoplasm] + H+ [cytoplasm] + phosphate [cytoplasm]. L-cysteinylglycine transport via ABC system, periplasmatic, no gene assigned.
- Choline [extracellular] <=> Choline [periplasm]. Choline diffusion extracellular to periplasm, no gene assigned.
- Choline [periplasm] + H+ [periplasm] <=> Choline [cytoplasm] + H+ [cytoplasm]. choline transport via proton symport, reversible, periplasmatic, no gene assigned.
- Citrate [extracellular] <=> Citrate [periplasm]. Citrate diffusion extracellular to periplasm, no gene assigned.
- Citrate [periplasm] + H+ [periplasm] => Citrate [cytoplasm] + H+ [cytoplasm]. citrate transport in via proton symport, periplasmatic, no gene assigned.
- ATP [cytoplasm] + 2 Citrate [periplasm] + Fe3+ [periplasm] + H2O [cytoplasm] => ADP [cytoplasm] + 2 Citrate [cytoplasm] + Fe3+ [cytoplasm] + H+ [cytoplasm] + phosphate [cytoplasm]. iron (III) dicitrate transport via ABC system, periplasmatic, no gene assigned.
- Chloride [extracellular] <=> Chloride [periplasm]. Chloride diffusion extracellular to periplasm, no gene assigned.
- Chloride [periplasm] <=> Chloride [cytoplasm]. Major Facilitator(MFS) TCDB:2.A.1.14.6, periplasmatic, no gene assigned.
- CO2 [extracellular] <=> CO2 [periplasm]. carbon dioxide diffusion extracellular to periplasm, no gene assigned.
- CO2 [periplasm] <=> CO2 [cytoplasm]. CO2 Transporter via Diffusion, periplasmatic, no gene assigned.
- Co2+ [extracellular] <=> Co2+ [periplasm]. Co2+ diffusion extracellular to periplasm, no gene assigned.
- Co2+ [cytoplasm] <=> Co2+ [periplasm]. cobalt transport in/out via permease (no H+), periplasmatic, no gene assigned.
- cytosine [extracellular] <=> cytosine [periplasm]. cytosine diffusion extracellular to periplasm, no gene assigned.
- cytosine [periplasm] + H+ [periplasm] => cytosine [cytoplasm] + H+ [cytoplasm]. cytosine transport in via proton symport, periplasmatic, no gene assigned.
- Cu2+ [extracellular] <=> Cu2+ [periplasm]. Cu2+ diffusion extracellular to periplasm, no gene assigned.
- ATP [cytoplasm] + Cu2+ [periplasm] + H2O [cytoplasm] => ADP [cytoplasm] + Cu2+ [cytoplasm] + H+ [cytoplasm] + phosphate [cytoplasm]. Copper transport via ABC system, periplasmatic, no gene assigned.
- ATP [cytoplasm] + Cu2+ [cytoplasm] + H2O [cytoplasm] => ADP [cytoplasm] + Cu2+ [periplasm] + H+ [cytoplasm] + phosphate [cytoplasm]. Copper export via ATPase, periplasmatic, no gene assigned.
- 2-deoxy-D-ribose [extracellular] <=> 2-deoxy-D-ribose [periplasm]. 2-deoxy-D-ribose diffusion extracellular to periplasm, no gene assigned.
- ATP [cytoplasm] + 2-deoxy-D-ribose [periplasm] + H2O [cytoplasm] => ADP [cytoplasm] + 2-deoxy-D-ribose [cytoplasm] + H+ [cytoplasm] + phosphate [cytoplasm]. Deoxyribose transport via ABC system, periplasmatic, no gene assigned.
- Ethanolamine [extracellular] <=> Ethanolamine [periplasm]. etha[c] diffusion extracellular to periplasm, no gene assigned.
- Ethanolamine [periplasm] + H+ [periplasm] => Ethanolamine [cytoplasm] + H+ [cytoplasm]. Ethanolamine transport in via proton symport, periplasmatic, no gene assigned.
- ethanesulfonate [extracellular] <=> ethanesulfonate [periplasm]. ethanesulfonate diffusion extracellular to periplasm, no gene assigned.
- ATP [cytoplasm] + ethanesulfonate [periplasm] + H2O [cytoplasm] => ADP [cytoplasm] + ethanesulfonate [cytoplasm] + H+ [cytoplasm] + phosphate [cytoplasm]. ethanesulfonate transport via ABC system, periplasmatic, no gene assigned.
- Fe2+ [extracellular] <=> Fe2+ [periplasm]. Fe2+ diffusion extracellular to periplasm, no gene assigned.
- ATP [cytoplasm] + Fe2+ [periplasm] + H2O [cytoplasm] => ADP [cytoplasm] + Fe2+ [cytoplasm] + H+ [cytoplasm] + phosphate [cytoplasm]. iron (II) transport via ABC system, periplasmatic, no gene assigned.
- Fe3+ [extracellular] <=> Fe3+ [periplasm]. Fe3+ diffusion extracellular to periplasm, no gene assigned.
- ATP [cytoplasm] + Fe3+ [periplasm] + H2O [cytoplasm] => ADP [cytoplasm] + Fe3+ [cytoplasm] + H+ [cytoplasm] + phosphate [cytoplasm]. iron (III) transport via ABC system, periplasmatic (EC 3.6.3.30), no gene assigned.
- Folate [extracellular] <=> Folate [periplasm]. Folate diffusion extracellular to periplasm, no gene assigned.
- Folate [periplasm] + H+ [periplasm] <=> Folate [cytoplasm] + H+ [cytoplasm]. FOLt, periplasmatic, no gene assigned.
- D-Fructose [extracellular] <=> D-Fructose [periplasm]. D-Fructose diffusion extracellular to periplasm, no gene assigned.
- D-Fructose [periplasm] + Phosphoenolpyruvate [cytoplasm] => D-Fructose 1-phosphate [cytoplasm] + Pyruvate [cytoplasm]. D-fructose transport via PEP:Pyr PTS, periplasmatic, no gene assigned.
- Fumarate [extracellular] <=> Fumarate [periplasm]. Fumarate diffusion extracellular to periplasm, no gene assigned.
- Fumarate [periplasm] + H+ [periplasm] <=> Fumarate [cytoplasm] + H+ [cytoplasm]. fumarate reversible transport via symport, periplasmatic, no gene assigned.
- galactitol [extracellular] <=> galactitol [periplasm]. galactitol diffusion extracellular to periplasm, no gene assigned.
- galactitol [periplasm] + Phosphoenolpyruvate [cytoplasm] => Galactitol 1-phosphate [cytoplasm] + Pyruvate [cytoplasm]. Galactitol transport via PEP:Pyr PTS, periplasmatic, no gene assigned.
- D-Glucosamine [extracellular] <=> D-Glucosamine [periplasm]. D-Glucosamine diffusion extracellular to periplasm, no gene assigned.
- D-Glucosamine [periplasm] + Phosphoenolpyruvate [cytoplasm] => D-Glucosamine 6-phosphate [cytoplasm] + Pyruvate [cytoplasm]. D-glucosamine transport via PEP:Pyr PTS, periplasmatic, no gene assigned.
- glycolaldehyde [extracellular] <=> glycolaldehyde [periplasm]. glycolaldehyde diffusion extracellular to periplasm, no gene assigned.
- D-gluconate [extracellular] <=> D-gluconate [periplasm]. D-gluconate diffusion extracellular to periplasm, no gene assigned.
- D-glucose [extracellular] <=> D-glucose [periplasm]. D-glucose diffusion extracellular to periplasm, no gene assigned.
- ATP [cytoplasm] + D-glucose [periplasm] + H2O [cytoplasm] => ADP [cytoplasm] + D-glucose [cytoplasm] + H+ [cytoplasm] + phosphate [cytoplasm]. D-glucose transport via ABC system, periplasmatic (EC 3.6.3.17), no gene assigned.
- D-glucose [periplasm] + Phosphoenolpyruvate [cytoplasm] => D-Glucose 6-phosphate [cytoplasm] + Pyruvate [cytoplasm]. D-glucose transport via PEP:Pyr PTS, periplasmatic, no gene assigned.
- L-glutamate [extracellular] <=> L-glutamate [periplasm]. L-glutamate diffusion extracellular to periplasm, no gene assigned.
- ATP [cytoplasm] + L-glutamate [periplasm] + H2O [cytoplasm] => ADP [cytoplasm] + L-glutamate [cytoplasm] + H+ [cytoplasm] + phosphate [cytoplasm]. L-glutamate transport via ABC system, periplasmatic (EC 3.6.3.21), no gene assigned.
- L-glutamate [periplasm] + H+ [periplasm] <=> L-glutamate [cytoplasm] + H+ [cytoplasm]. L-glutamate transport via proton symport, reversible, periplasmatic, no gene assigned.
- L-glutamate [periplasm] + Sodium [periplasm] => L-glutamate [cytoplasm] + Sodium [cytoplasm]. Major Facilitator (Mfs) Tcdb:2.A.18.6.3, periplasmatic, no gene assigned.
- Glycyl-L-asparagine [extracellular] <=> Glycyl-L-asparagine [periplasm]. Glycyl-L-asparagine diffusion extracellular to periplasm, no gene assigned.
- ATP [cytoplasm] + Glycyl-L-asparagine [periplasm] + H2O [cytoplasm] => ADP [cytoplasm] + Glycyl-L-asparagine [cytoplasm] + H+ [cytoplasm] + phosphate [cytoplasm]. Glycyl-L-asparagine transport via ABC system, periplasmatic, no gene assigned.
- Glycyl-L-aspartate [extracellular] <=> Glycyl-L-aspartate [periplasm]. Glycyl-L-aspartate diffusion extracellular to periplasm, no gene assigned.
- ATP [cytoplasm] + Glycyl-L-aspartate [periplasm] + H2O [cytoplasm] => ADP [cytoplasm] + Glycyl-L-aspartate [cytoplasm] + H+ [cytoplasm] + phosphate [cytoplasm]. Glycyl-L-aspartate transport via ABC system, periplasmatic, no gene assigned.
- Gly-Cys [extracellular] <=> Gly-Cys [periplasm]. Gly-Cys diffusion extracellular to periplasm, no gene assigned.
- ATP [cytoplasm] + Gly-Cys [periplasm] + H2O [cytoplasm] => ADP [cytoplasm] + Gly-Cys [cytoplasm] + H+ [cytoplasm] + phosphate [cytoplasm]. Gly-Cys ABC transporter, periplasmatic, no gene assigned.
- Glycerol [extracellular] <=> Glycerol [periplasm]. Glycerol diffusion extracellular to periplasm, no gene assigned.
- Glycerol [cytoplasm] <=> Glycerol [periplasm]. Glycerol Transport via Channel, periplasmatic, no gene assigned.
- Glycyl-L-glutamine [extracellular] <=> Glycyl-L-glutamine [periplasm]. Glycyl-L-glutamine diffusion extracellular to periplasm, no gene assigned.
- ATP [cytoplasm] + Glycyl-L-glutamine [periplasm] + H2O [cytoplasm] => ADP [cytoplasm] + Glycyl-L-glutamine [cytoplasm] + H+ [cytoplasm] + phosphate [cytoplasm]. Glycyl-L-glutamine transport via ABC system, periplasmatic, no gene assigned.
- Glycyl-L-glutamate [extracellular] <=> Glycyl-L-glutamate [periplasm]. Glycyl-L-glutamate diffusion extracellular to periplasm, no gene assigned.
- ATP [cytoplasm] + Glycyl-L-glutamate [periplasm] + H2O [cytoplasm] => ADP [cytoplasm] + Glycyl-L-glutamate [cytoplasm] + H+ [cytoplasm] + phosphate [cytoplasm]. Glycyl-L-glutamate transport via ABC system, periplasmatic, no gene assigned.
- Glycylleucine [extracellular] <=> Glycylleucine [periplasm]. Glycylleucine diffusion extracellular to periplasm, no gene assigned.
- Glycylleucine [periplasm] + H+ [periplasm] => Glycylleucine [cytoplasm] + H+ [cytoplasm]. Transport of Glycylleucine by the Apical Pept1 Amino Acid Transporters, periplasmatic, no gene assigned.
- Glycyl-L-methionine [extracellular] <=> Glycyl-L-methionine [periplasm]. Glycyl-L-methionine diffusion extracellular to periplasm, no gene assigned.
- ATP [cytoplasm] + Glycyl-L-methionine [periplasm] + H2O [cytoplasm] => ADP [cytoplasm] + Glycyl-L-methionine [cytoplasm] + H+ [cytoplasm] + phosphate [cytoplasm]. Glycyl-L-methionine transport via ABC system, periplasmatic, no gene assigned.
- Glycylphenylalanine [extracellular] <=> Glycylphenylalanine [periplasm]. Glycylphenylalanine diffusion extracellular to periplasm, no gene assigned.
- ATP [cytoplasm] + Glycylphenylalanine [periplasm] + H2O [cytoplasm] => ADP [cytoplasm] + Glycylphenylalanine [cytoplasm] + H+ [cytoplasm] + phosphate [cytoplasm]. Glycyl-L-phenylalanine transport via ABC system, periplasmatic, no gene assigned.
- Glycylproline [extracellular] <=> Glycylproline [periplasm]. Glycylproline diffusion extracellular to periplasm, no gene assigned.
- ATP [cytoplasm] + Glycylproline [periplasm] + H2O [cytoplasm] => ADP [cytoplasm] + Glycylproline [cytoplasm] + H+ [cytoplasm] + phosphate [cytoplasm]. Glycyl-L-proline transport via ABC system, periplasmatic, no gene assigned.
- Glycyl-L-tyrosine [extracellular] <=> Glycyl-L-tyrosine [periplasm]. Glycyl-L-tyrosine diffusion extracellular to periplasm, no gene assigned.
- ATP [cytoplasm] + Glycyl-L-tyrosine [periplasm] + H2O [cytoplasm] => ADP [cytoplasm] + Glycyl-L-tyrosine [cytoplasm] + H+ [cytoplasm] + phosphate [cytoplasm]. Glycyl-L-tyrosine transport via ABC system, periplasmatic, no gene assigned.
- H2O [extracellular] <=> H2O [periplasm]. Water diffusion extracellular to periplasm, no gene assigned.
- H2O [periplasm] <=> H2O [cytoplasm]. H2O Transport via Diffusion, periplasmatic, no gene assigned.
- Malonate [extracellular] <=> Malonate [periplasm]. Malonate diffusion extracellular to periplasm, no gene assigned.